One subsystem of Path2Models BMID000000140738, a genome-scale metabolic model of Yersinia pestis A1122: 10 reactions and 12 genes.
The model assigns no subsystems; reactions are grouped by the KEGG pathway of their KEGG reaction, so a group may be only a fragment of its pathway. Arrows are two-way because the pipeline did not curate directions.

1. Hydrogen selenide:NADP+ oxidoreductase, EC 1.8.1.2, 1.8.1.9
   2 H(+) + 3 H2O + 3 NADP(+) + hydrogen selenide <=> 5 H(+) + selenous acid + 3 NADPH  (intracellular)
   Genes: A1122_18995
   KEGG R03596

2. ATP:selenide, water phosphotransferase, EC 2.7.9.3
   H2O + ATP + hydrogen selenide <=> H(+) + selenophosphate + AMP + phosphate  (intracellular)
   Genes: A1122_15335
   KEGG R03595

3. selenophosphate:L-seryl-tRNASec selenium transferase, EC 2.9.1.1
   H(+) + phosphate + L-selenocysteinyl-tRNA(Sec) <=> selenophosphate + L-seryl-tRNA(Sec)  (intracellular)
   Genes: A1122_05550
   KEGG R08219

4. L-selenocysteine selenide-lyase (L-alanine-forming), EC 4.4.1.16
   H(+) + L-alanine zwitterion + an oxidized electron acceptor + hydrogen selenide <=> AH2 + L-selenocysteine zwitterion  (intracellular)
   Genes: A1122_14140
   KEGG R03599

5. ATP:selenate adenylyltransferase, EC 2.7.7.4
   2 H(+) + selenic acid + ATP <=> 2 H(+) + diphosphate(3-) + adenosine 5'-phosphoselenate  (intracellular)
   Genes: A1122_09100 or A1122_09105
   KEGG R04929

6. Selenomethionine:tRNAMet ligase (AMP-forming), EC 6.1.1.10
   diphosphate(3-) + AMP + Sem-tRNA(Met) <=> L-selenomethionine + ATP + tRNA(Met)  (intracellular)
   Genes: A1122_18295
   KEGG R04773

7. 5-methyltetrahydropteroyltri-L-glutamate:L-selenohomocysteine Se-methyltransferase, EC 2.1.1.13, 2.1.1.14
   5 H(+) + L-selenomethionine + tetrahydropteroyltri-L-glutamate(4-) <=> 5 H(+) + selenohomocysteine + 5-methyltetrahydropteroyltri-L-glutamate(4-)  (intracellular)
   Genes: A1122_06905 or A1122_07255
   KEGG R09365

8. Selenocystathionine L-homocysteine-lyase (deaminating), EC 4.4.1.8
   2 H(+) + NH4(+) + pyruvate + selenohomocysteine <=> 2 H(+) + L-selenocystathionine + H2O  (intracellular)
   Genes: A1122_01660 or A1122_03740 or A1122_10940
   KEGG R04941

9. Se-methyl-L-selenocysteine methaneselenol-lyase (deaminating; pyruvate-forming), EC 4.4.1.16
   H2O + Se-methyl-L-selenocysteine zwitterion <=> NH4(+) + pyruvate + methylselenol  (intracellular)
   Genes: A1122_14140
   KEGG R09366

10. methaneselenol:NADP+ oxidoreductase, EC 1.8.1.9
   2 H2O + 2 NADP(+) + methylselenol <=> 2 H(+) + Methylselenic acid + 2 NADPH  (intracellular)
   Genes: A1122_18995
   KEGG R09372

Genes: A1122_18995, A1122_15335, A1122_18295, A1122_14140, A1122_09100, A1122_09105, A1122_05550, A1122_01660, A1122_03740, A1122_10940, A1122_06905, A1122_07255

Subsystem: Selenocompound metabolism